Glycerolipid metabolism in an organism or community that the file does not name
Subsystem of 511145.12.PATRIC.KEGGprot.bhi (csbl/cdifficile_diet_interactions), a genome-scale metabolic model of an organism or community that the file does not name. It holds 7 reactions and 12 genes.
The model file names no subsystems; reactions are grouped by the subsystem or pathway that their identifiers have in BiGG, VMH, KEGG or MetaCyc, so a group may be only a fragment of its pathway.
Gene identifiers with a prefix, such as tra:Trad_1870, appear to be sequence matches in KEGG and can belong to other species.

1. Monoacylglycerol Acylhydrolase (rxn15667_c), EC 3.1.1.23, 3.1.1.79
   Glyceride + H2O ⇌ Carboxylic acid + H+ + Glycerol  (cytosol)
   Genes: tra:Trad_1870 or laj:A0128_14700

2. ATP:glycerol 3-phosphotransferase (rxn00615_c), EC 2.7.1.30
   ATP + Glycerol ⇌ ADP + H+ + Glycerol-3-phosphate  (cytosol)
   Genes: eco:b3926

3. Glycerol:Nad+ 2-Oxidoreductase (rxn00762_c), EC 1.1.1.6
   NAD + Glycerol ⇌ NADH + H+ + Glycerone  (cytosol)
   Genes: eco:b3945 or syp:SYNPCC7002_A0605

4. Phosphatidylglycerol:Membrane-Derived-Oligosaccharide-D-Glucose Glycerophosphotransferase (rxn06850_c), EC 2.7.8.20
   Diglucosyl-diacylglycerol + Phosphatidylglycerol ⇌ Glycerophosphoglycoglycerolipid + 1,2-Diacyl-sn-glycerol  (cytosol)
   Genes: emi:Emin_0565 or rxy:Rxyl_0854

5. ATP:1,2-diacylglycerol 3-phosphotransferase (rxn06139_c), EC 2.7.1.107
   ATP + 1,2-Diacyl-sn-glycerol ⇌ ADP + H+ + 1,2-diacyl-sn-glycerol 3-phosphate  (cytosol)
   Genes: pswu:SY83_02380 or eco:b4042 or amc:MADE_000001021935

6. UDPglucose:1,2-diacylglycerol 3-D-glucosyltransferase (rxn06219_c), EC 2.4.1.157, 2.4.1.336
   UDP-glucose + 1,2-Diacyl-sn-glycerol ⇌ Glcbeta1->3acyl2Gro + UDP  (cytosol)
   Genes: lep:Lepto7376_1271

7. Digalactosyl-diacylglycerol galactohydrolase (rxn15469_c), EC 3.2.1.22
   2,3-Di-O-acyl-1-O-(6-O-alpha-D-galactosyl-beta-D-galactosyl)-D- glycerol + H2O ⇌ MGDG + alpha-D-Galactose  (cytosol)
   Genes: eco:b4119